S4_minglc_871_04-11-2021 (andreas-wagner-uzh/community-assembly-2022): Sulfur metabolism
Organism: an organism or community that the file does not name
3 reactions.
The model file names no subsystems; reactions are grouped by the subsystem or pathway that their identifiers have in BiGG, VMH, KEGG or MetaCyc, so a group may be only a fragment of its pathway.

reaction | equation | compartment | EC | gene rule | PMID
Sulfur:oxygen oxidoreductase | H2O + O2 + S <-> Sulfite | cytosol | - | - | -
Sulfite:oxygen oxidoreductase | H2O2 + Sulfate -> H2O + O2 + Sulfite | cytosol | - | - | -
L-Homocysteine hydrogen-sulfide-lyase (deaminating) | H2O + Homocysteine <-> NH3 + 2-Oxobutyrate + H2S | cytosol | - | - | -